One subsystem of Path2Models BMID000000141110, a genome-scale metabolic model of Laribacter hongkongensis (strain HLHK9): 12 reactions and 18 genes.
The model assigns no subsystems; reactions are grouped by the KEGG pathway of their KEGG reaction, so a group may be only a fragment of its pathway. Arrows are two-way because the pipeline did not curate directions.

- CoA + acetoacetyl-CoA(4-) <-> 2 acetyl-CoA(4-) in the intracellular. Acetyl-CoA:acetyl-CoA C-acetyltransferase (EC 2.3.1.16, 2.3.1.9), encoded by LHK_00206 or LHK_00988 or LHK_01112. KEGG R00238.
- CoA + 3-oxoadipyl-CoA(5-) <-> acetyl-CoA(4-) + succinyl-CoA(5-) in the intracellular. Succinyl-CoA:acetyl-CoA C-acyltransferase (EC 2.3.1.-, 2.3.1.16, 2.3.1.174), encoded by LHK_01610. KEGG R00829.
- H(+) + NADH(2-) + acetyl-CoA(4-) <-> CoA + acetaldehyde + NAD(+) in the intracellular. acetaldehyde:NAD+ oxidoreductase (CoA-acetylating) (EC 1.2.1.10), encoded by MetaCyc_GHO5_678_MONOMER or MetaCyc_GHO5_2243_MONOMER. KEGG R00228.
- H(+) + acetoacetyl-CoA(4-) + NADPH <-> (S)-3-hydroxybutanoyl-CoA(4-) + NADP(+) in the intracellular. (S)-3-Hydroxybutanoyl-CoA:NADP+ oxidoreductase (EC 1.1.1.157, 1.1.1.35), encoded by LHK_00208 or LHK_00989 or LHK_01609. KEGG R01976.
- H2O + crotonoyl-CoA(4-) <-> (S)-3-hydroxybutanoyl-CoA(4-) in the intracellular. (S)-3-Hydroxybutanoyl-CoA hydro-lyase (EC 4.2.1.-, 4.2.1.116, 4.2.1.17, 4.2.1.55), encoded by MetaCyc_GHO5_1017_MONOMER. KEGG R03026.
- H(+) + trans-glutaconyl-CoA <-> CO(2) + crotonoyl-CoA(4-) in the intracellular. Glutaconyl-1-CoA carboxy-lyase (EC 1.3.8.6, 4.1.1.70), encoded by MetaCyc_GHO5_2949_MONOMER. KEGG R03028.
- H(+) + 2-(carboxylatomethyl)-5-oxo-2,5-dihydro-2-furoate(2-) <-> CO(2) + 5-oxo-4,5-dihydro-2-furylacetate in the intracellular. 4-Carboxymuconolactone carboxy-lyase (EC 4.1.1.44), encoded by LHK_02979 or MetaCyc_GHO5_1892_MONOMER or MetaCyc_GHO5_3038_MONOMER. KEGG R03470.
- H2O + 5-oxo-4,5-dihydro-2-furylacetate <-> H(+) + 3-oxoadipate in the intracellular. 4-carboxymethylbut-3-en-4-olide enol-lactonohydrolase (EC 3.1.1.24), encoded by LHK_00788 or MetaCyc_GHO5_800_MONOMER. KEGG R02991.
- H(+) + 3-carboxy-cis,cis-muconate(3-) <-> 2-(carboxylatomethyl)-5-oxo-2,5-dihydro-2-furoate(2-) in the intracellular. 2-Carboxy-2,5-dihydro-5-oxofuran-2-acetate lyase (decyclizing) (EC 5.5.1.2), no gene assigned. KEGG R03307.
- 2 H(+) + 3-carboxy-cis,cis-muconate(3-) <-> 3,4-dihydroxybenzoate + dioxygen in the intracellular. Protocatechuate:oxygen 3,4-oxidoreductase (decyclizing) (EC 1.13.11.3), no gene assigned. KEGG R01631.
- H2O + 4-hydroxybenzoyl-CoA(4-) <-> H(+) + CoA + 4-hydroxybenzoate in the intracellular. 4-Hydroxybenzoyl-CoA hydrolase (EC 3.1.2.23), encoded by MetaCyc_GHO5_1485_MONOMER. KEGG R01301.
- (3E)-2-oxohex-3-enedioate <-> (3E)-2-oxohex-3-enedioate in the intracellular. R03966 (EC 5.3.2.-, 5.3.2.6), encoded by LHK_02288. KEGG R03966.

Genes: LHK_00206, LHK_00988, LHK_01112, LHK_02979, MetaCyc_GHO5_1892_MONOMER, MetaCyc_GHO5_3038_MONOMER, LHK_00208, LHK_00989, LHK_01609, LHK_01610, LHK_00788, MetaCyc_GHO5_800_MONOMER, LHK_02288, MetaCyc_GHO5_2949_MONOMER, MetaCyc_GHO5_678_MONOMER, MetaCyc_GHO5_2243_MONOMER, MetaCyc_GHO5_1485_MONOMER, MetaCyc_GHO5_1017_MONOMER

Subsystem: Benzoate degradation